Glutamate metabolism in an organism or community that the file does not name
Subsystem of bg11-EX_photon_e:95.61-rnase_mutant_39Context_Model (extrevaro/e-merlin), a genome-scale metabolic model of an organism or community that the file does not name. It holds 3 reactions and 5 genes.
The model file names no subsystems; reactions are grouped by the subsystem or pathway that their identifiers have in BiGG, VMH, KEGG or MetaCyc, so a group may be only a fragment of its pathway.

- H+ + L-Glutamate -> CO2 + 4-Aminobutanoate in the cytosol. Glutamate Decarboxylase (EC 4.1.1.15), encoded by SGL_RS04385.
- H+ + Nicotinamide adenine dinucleotide - reduced + 2-Oxoglutarate + L-Glutamine -> Nicotinamide adenine dinucleotide + 2 L-Glutamate in the cytosol. Glutamate synthase  NADH2 (EC 1.4.1.14), encoded by SGL_RS02895 and SGL_RS04160.
- ATP C10H12N5O13P3 + L-Glutamate + Ammonium -> ADP C10H12N5O10P2 + H+ + Phosphate + L-Glutamine in the cytosol. Glutamine synthetase (EC 6.3.1.2), encoded by SGL_RS04340 or SGL_RS11925.

Genes: SGL_RS04385, SGL_RS02895, SGL_RS04160, SGL_RS04340, SGL_RS11925